One subsystem of blankName (saracardoso/Metabolic_Models), a genome-scale metabolic model of Homo sapiens: 6 reactions and 13 genes.

1. MAR06509, EC 3.6.1.9, 3.6.1.18
   FAD + H2O → AMP + FMN + 2 H+  (cytosol)
   Genes: ENPP3 or ENPP1
   Evidence: PMID 11579996, 11946484, 1315502, 5636362, 8881717, 9211338
   Rhea 13890, 13889; KEGG R00160; MetaNetX MNXR99209 Closed in the default model.

2. MAR06507, EC 3.1.3.2
   FMN + H2O → Pi + riboflavin  (cytosol)
   Genes: ACP3 or ACP5 or ACP4 or ACP1 or PXYLP1 or ACP6 or ACP7
   Evidence: PMID 12623014, 14630025
   Rhea 35588, 35587; KEGG R00548; MetaNetX MNXR95393 Closed in the default model.

3. MAR06506, EC 2.7.1.26
   ATP + riboflavin → ADP + FMN + H+  (cytosol)
   Genes: RFK
   Evidence: PMID 12623014, 14630025
   Rhea 14358, 14357; KEGG R00549; MetaNetX MNXR103429

4. MAR06508, EC 2.7.7.2
   ATP + FMN + H+ → FAD + PPi  (cytosol)
   Genes: FLAD1 or LENEP
   Evidence: PMID 16643857, 2157358, 6298797
   Rhea 17238, 17237; KEGG R00161; MetaNetX MNXR95501

5. MAR06510, EC 1.5.1.38
   FAD + H+ + NADH → FADH2 + NAD+  (cytosol)
   Evidence: PMID 10620517
   KEGG R09748; MetaNetX MNXR99215 Closed in the default model.

6. MAR06511, EC 1.5.1.30
   FAD + H+ + NADPH → FADH2 + NADP+  (cytosol)
   Genes: BLVRB
   Evidence: PMID 10620517
   KEGG R09520; MetaNetX MNXR99216 Closed in the default model.

Genes: RFK, ACP3, ACP5, ACP4, ACP1, PXYLP1, ACP6, ACP7, FLAD1, LENEP, ENPP3, ENPP1, BLVRB

Subsystem: Riboflavin metabolism